One subsystem of m9-EX_glc_e7.44-imipenem_7minContext_Model (extrevaro/e-merlin), a genome-scale metabolic model of Pseudomonas putida KT2440: 135 reactions and 133 genes.
The model file names no subsystems; reactions are grouped by the subsystem or pathway that their identifiers have in BiGG, VMH, KEGG or MetaCyc, so a group may be only a fragment of its pathway.

1. 4-amino-2-methyl-5-phosphomethylpyrimidine synthetase
   5-amino-1-(5-phospho-D-ribosyl)imidazole + H2O + NAD+ → 4-Amino-2-methyl-5-phosphomethylpyrimidine + 2 Formate + 3 H+ + NADH  (cytosol)
   Genes: PP_4922

2. Phosphomethylpyrimidine kinase, EC 2.7.4.7
   4-Amino-2-methyl-5-phosphomethylpyrimidine + ATP C10H12N5O13P3 → 2-Methyl-4-amino-5-hydroxymethylpyrimidine diphosphate + ADP C10H12N5O10P2  (cytosol)
   Genes: PP_4782

3. Thiamine-phosphate diphosphorylase, EC 2.5.1.3
   2-Methyl-4-amino-5-hydroxymethylpyrimidine diphosphate + 4-Methyl-5-(2-phosphoethyl)-thiazole + H+ → Diphosphate + Thiamin monophosphate  (cytosol)
   Genes: PP_4783

4. Thiamine-phosphate kinase, EC 2.7.4.16
   ATP C10H12N5O13P3 + Thiamin monophosphate → ADP C10H12N5O10P2 + Thiamine diphosphate  (cytosol)
   Genes: PP_0519

5. L-aspartate oxidase
   L-Aspartate + Ubiquinone-8 → H+ + Iminoaspartate + Ubiquinol-8  (cytosol)
   Genes: PP_1426

6. Quinolinate synthase, EC 2.5.1.72
   Dihydroxyacetone phosphate + Iminoaspartate → 2 H2O + Phosphate + Quinolinate  (cytosol)
   Genes: PP_1231

7. Nicotinate-nucleotide diphosphorylase (carboxylating), EC 2.4.2.19
   2 H+ + 5-Phospho-alpha-D-ribose 1-diphosphate + Quinolinate → CO2 + Nicotinate D-ribonucleotide + Diphosphate  (cytosol)
   Genes: PP_0787

8. Nicotinate-nucleotide dimethylbenzimidazole phosphoribosyltransferase, EC 2.4.2.21
   5,6-Dimethylbenzimidazole + Nicotinate D-ribonucleotide → N1-(5-Phospho-alpha-D-ribosyl)-5,6-dimethylbenzimidazole + H+ + Nicotinate  (cytosol)
   Genes: PP_1679

9. Alpha-ribazole 5-phosphate phosphatase, EC 3.1.3.73
   N1-(5-Phospho-alpha-D-ribosyl)-5,6-dimethylbenzimidazole + H2O → Phosphate + N1-(alpha-D-ribosyl)-5,6-dimethylbenzimidazole  (cytosol)
   Genes: PP_1680

10. Nicotinic acid mononucleotide pyrophosphorylase, EC 6.3.4.21
   ATP C10H12N5O13P3 + H2O + Nicotinate + 5-Phospho-alpha-D-ribose 1-diphosphate → ADP C10H12N5O10P2 + Nicotinate D-ribonucleotide + Phosphate + Diphosphate  (cytosol)
   Genes: PP_4868

11. L-aspartate oxidase, EC 1.5.99
   L-Aspartate + Fumarate → H+ + Iminoaspartate + Succinate  (cytosol)
   Genes: PP_1426

12. L-aspartate oxidase, EC 1.4.3.16
   L-Aspartate + O2 → H+ + Hydrogen peroxide + Iminoaspartate  (cytosol)
   Genes: PP_1426

13. Cobinamide adenyltransferase, EC 2.5.1.17
   ATP C10H12N5O13P3 + Cobinamide + H+ ⇌ Adenosyl cobinamide + Inorganic triphosphate  (cytosol)
   Genes: PP_1672

14. Cob(I)alamin adenosyltransferase, EC 2.5.1.17
   ATP C10H12N5O13P3 + Cob(I)alamin + H+ ⇌ Adenosylcobalamin + Inorganic triphosphate  (cytosol)
   Genes: PP_1672

15. 7-cyano-7-deazaguanine reductase, EC 1.7.1.13
   3 H+ + 2 NADPH + 7-cyano-7-carbaguanine → 2 NADP+ + 7-aminomethyl-7-deazaguanine  (cytosol)
   Genes: PP_2160

16. Formaldehyde dehydrogenase, EC 1.1.1, 1.1.1.284
   Hydroxymethylglutathione + NAD+ ⇌ S-Formylglutathione + H+ + NADH  (cytosol)
   Genes: PP_1616

17. S-Formylglutathione hydralase, EC 3.1.2.12
   S-Formylglutathione + H2O → Formate + H+ + Reduced glutathione  (cytosol)
   Genes: PP_1617

18. Glutathione oxidoreductase, EC 1.8.1.7
   H+ + Oxidized glutathione + NADPH ⇌ 2 Reduced glutathione + NADP+  (cytosol)
   Genes: PP_3819

19. GDP diphosphokinase, EC 2.7.6.5
   ATP C10H12N5O13P3 + GDP C10H12N5O11P2 → AMP C10H12N5O7P + H+ + Guanosine 3',5'-bis(diphosphate)  (cytosol)
   Genes: PP_1656 or PP_5302

20. Guanosine-3',5'-bis(diphosphate) 3'-diphosphatase, EC 3.1.7.2
   H2O + Guanosine 3',5'-bis(diphosphate) → GDP C10H12N5O11P2 + Diphosphate  (cytosol)
   Genes: PP_5302

21. Glutathione hydralase (periplasmic), EC 3.4.19, 3.4.19.13
   Reduced glutathione + H2O → Cys Gly C5H10N2O3S + L-Glutamate  (periplasm)
   Genes: PP_3535 or PP_4659

22. Glutathione synthetase, EC 6.3.2.3
   ATP C10H12N5O13P3 + Gamma-L-Glutamyl-L-cysteine + Glycine → ADP C10H12N5O10P2 + H+ + Reduced glutathione + Phosphate  (cytosol)
   Genes: PP_4993

23. GTP cyclohydrolase I, EC 3.5.4.16
   GTP C10H12N5O14P3 + H2O → 2-Amino-4-hydroxy-6-(erythro-1,2,3-trihydroxypropyl)dihydropteridine triphosphate + Formate + H+  (cytosol)
   Genes: PP_1823 or PP_2512 or PP_3324

24. 6-carboxy-5,6,7,8-tetrahydropterin synthase, EC 4.1.2.50
   2-Amino-4-hydroxy-6-(erythro-1,2,3-trihydroxypropyl)dihydropteridine triphosphate + H2O → Acetaldehyde + 6-carboxy-5,6,7,8-tetrahydropterin + H+ + Inorganic triphosphate  (cytosol)
   Genes: PP_2341

25. Dihydroneopterin triphosphate pyrophosphatase, EC 3.6.1.67
   2-Amino-4-hydroxy-6-(erythro-1,2,3-trihydroxypropyl)dihydropteridine triphosphate + H2O → Dihydroneopterin monophosphate + H+ + Diphosphate  (cytosol)

26. Dihydroneopterin monophosphate dephosphorylase, EC 3.6.1, 3.6.1.-
   Dihydroneopterin monophosphate + H2O → Dihydroneopterin + Phosphate  (cytosol)

27. Dihydroneopterin epimerase
   Dihydroneopterin ⇌ Dihydromonapterin  (cytosol)
   Genes: PP_0392

28. Dihydromonapterin reductase
   Dihydromonapterin + H+ + NADPH → NADP+ + Tetrahydromonapterin  (cytosol)
   Genes: PP_4632

29. GTP cyclohydrolase II (25drapp), EC 3.5.4.25
   GTP C10H12N5O14P3 + 3 H2O → 2,5-Diamino-6-(ribosylamino)-4-(3H)-pyrimidinone 5'-phosphate + Formate + 2 H+ + Diphosphate  (cytosol)
   Genes: PP_0516 or PP_0522 or PP_3813

30. Diaminohydroxyphosphoribosylaminopryrimidine deaminase (25drapp), EC 3.5.4.26
   2,5-Diamino-6-(ribosylamino)-4-(3H)-pyrimidinone 5'-phosphate + H+ + H2O → 5-Amino-6-(5'-phosphoribosylamino)uracil + Ammonium  (cytosol)
   Genes: PP_0514

31. 5-amino-6-(5-phosphoribosylamino)uracil reductase, EC 1.1.1.193
   5-Amino-6-(5'-phosphoribosylamino)uracil + H+ + NADPH → 5-Amino-6-(5'-phosphoribitylamino)uracil + NADP+  (cytosol)
   Genes: PP_0514

32. Pyrimidine phosphatase, EC 3.1.3.-, 3.1.3.104
   5-Amino-6-(5'-phosphoribitylamino)uracil + H2O → 4-(1-D-Ribitylamino)-5-aminouracil + Phosphate  (cytosol)

33. Riboflavin synthase, EC 2.5.1.78, 2.5.1.9
   4-(1-D-Ribitylamino)-5-aminouracil + 3,4-dihydroxy-2-butanone 4-phosphate → 6,7-Dimethyl-8-(1-D-ribityl)lumazine + 2 H2O + Phosphate  (cytosol)
   Genes: PP_0515 or PP_2916

34. Riboflavin synthase, EC 2.5.1.9
   2 6,7-Dimethyl-8-(1-D-ribityl)lumazine → 4-(1-D-Ribitylamino)-5-aminouracil + Riboflavin C17H20N4O6  (cytosol)
   Genes: PP_0517

35. Riboflavin kinase, EC 2.7.1.26
   ATP C10H12N5O13P3 + Riboflavin C17H20N4O6 → ADP C10H12N5O10P2 + FMN C17H19N4O9P + H+  (cytosol)
   Genes: PP_0602

36. FMN adenylyltransferase, EC 2.7.7.2
   ATP C10H12N5O13P3 + FMN C17H19N4O9P + H+ → FAD + Diphosphate  (cytosol)
   Genes: PP_0602

37. FMN reductase, EC 1.5.1.-, 1.5.1.36, 1.5.1.39
   FMN C17H19N4O9P + H+ + NADH → Reduced FMN + NAD+  (cytosol)
   Genes: PP_2764 or PP_4646

38. GTP diphosphokinase, EC 2.7.6.5
   ATP C10H12N5O13P3 + GTP C10H12N5O14P3 → AMP C10H12N5O7P + Guanosine 3'-diphosphate 5'-triphosphate + H+  (cytosol)
   Genes: PP_1656

39. Guanosine 3'-diphosphate 5'-triphosphate 3'-diphosphatase, EC 3.1.7.2
   Guanosine 3'-diphosphate 5'-triphosphate + H2O → GTP C10H12N5O14P3 + Diphosphate  (cytosol)
   Genes: PP_5302

40. ISC [4Fe-4S] Transfer
   4 H+ + IscU with bound [4Fe-4S] cluster → [4Fe-4S] iron-sulfur cluster + IscU scaffold protein  (cytosol)
   Genes: PP_0843 and PP_0844

41. Lipoate synthase
   [4Fe-4S] iron-sulfur cluster + 2 S-Adenosyl-L-methionine + H+ + NAD+ + Octanoate (protein bound) → [2Fe-2S] iron-sulfur cluster + 2 5'-Deoxyadenosine + 2 Fe2+ + Lipoate (protein bound) + 2 L-Methionine + NADH  (cytosol)
   Genes: PP_4800

42. Biotin synthase
   [2Fe-2S] iron-sulfur cluster + S-Adenosyl-L-methionine + Dethiobiotin → [2Fe-1S] desulfurated iron-sulfur cluster + Biotin + 5'-Deoxyadenosine + H+ + L-Methionine  (cytosol)
   Genes: PP_0362

43. ISC [2Fe-2S] regeneration
   [2Fe-1S] desulfurated iron-sulfur cluster + IscS with bound sulfur + IscU scaffold protein → 4 H+ + IscS sulfur acceptor protein + IscU with bound [2Fe-2S] cluster  (cytosol)
   Genes: (PP_0842 and PP_0843) or (PP_0843 and PP_2435)

44. ISC Cysteine desulfuration
   L-Cysteine + IscS sulfur acceptor protein → L-Alanine + IscS with bound sulfur  (cytosol)
   Genes: PP_0842 or PP_2435

45. 8-amino-7-oxononanoate synthase, EC 2.3.1.47
   L-Alanine + Pimeloyl-[acyl-carrier protein] → 8-Amino-7-oxononanoate + Acyl carrier protein + CO2  (cytosol)
   Genes: PP_0363

46. Adenosylmethionine-8-amino-7-oxononanoate transaminase, EC 2.6.1.62
   8-Amino-7-oxononanoate + S-Adenosyl-L-methionine ⇌ S-Adenosyl-4-methylthio-2-oxobutanoate + 7,8-Diaminononanoate  (cytosol)
   Genes: PP_4984

47. Dethiobiotin synthase, EC 6.3.3.3
   ATP C10H12N5O13P3 + CO2 + 7,8-Diaminononanoate → ADP C10H12N5O10P2 + Dethiobiotin + 3 H+ + Phosphate  (cytosol)
   Genes: PP_0366

48. MoaD sulfuration (nadh, assumed)
   IscS with bound sulfur + MoaD Protein with bound AMP + NADH → AMP C10H12N5O7P + IscS sulfur acceptor protein + MoaD Protein with thiocarboxylate + NAD+  (cytosol)
   Genes: (PP_0842 and PP_1293) or (PP_1293 and PP_2435)

49. Molybdopterin synthase
   Cyclic pyranopterin monophosphate + Copper + 2 MoaD Protein with thiocarboxylate → 5 H+ + 2 MoaD Protein with carboxylate + Molybdopterin  (cytosol)
   Genes: PP_1293 and PP_1294

50. Molybdopterin synthase sulfurylase
   ATP C10H12N5O13P3 + H+ + MoaD Protein with carboxylate → MoaD Protein with bound AMP + Diphosphate  (cytosol)
   Genes: PP_0735

51. Molybdopterin adenylyltransferase, EC 2.7.7.75
   ATP C10H12N5O13P3 + H+ + Molybdopterin → Adenylated molybdopterin + Diphosphate  (cytosol)
   Genes: PP_2122 or PP_4600

52. Molybdenum cofactor synthase
   2 H+ + Molybdate + Adenylated molybdopterin → AMP C10H12N5O7P + Copper + H2O + Molybdenum cofactor  (cytosol)
   Genes: PP_2123

53. Molybdopterin guanine dinucleotide synthase
   H+ + GTP C10H12N5O14P3 + Molybdenum cofactor → Molybdopterin guanine dinucleotide + Diphosphate  (cytosol)
   Genes: PP_3457

54. Bis-molybdenum cofactor synthase
   Molybdenum cofactor + Adenylated molybdopterin → AMP C10H12N5O7P + Bis-molybdenum cofactor + Copper  (cytosol)
   Genes: PP_2123

55. Bis-molybdopterin guanine dinucleotide synthase (single GDP)
   Bis-molybdenum cofactor + H+ + GTP C10H12N5O14P3 → Bis-molybdopterin mono-guanine dinucleotide + Diphosphate  (cytosol)
   Genes: PP_3457

56. Bis-molybdopterin guanine dinucleotide synthase
   Bis-molybdopterin mono-guanine dinucleotide + H+ + GTP C10H12N5O14P3 → Bis-molybdopterin guanine dinucleotide + Diphosphate  (cytosol)
   Genes: PP_3457

57. ISC [2Fe-2S] Transfer
   4 H+ + IscU with bound [2Fe-2S] cluster → [2Fe-2S] iron-sulfur cluster + IscU scaffold protein  (cytosol)
   Genes: PP_0843 and PP_0844

58. 5'-deoxyadenosine nuclosidase
   5'-Deoxyadenosine + H2O → 5'-deoxyribose + Adenine  (cytosol)

59. Ferrochelatase, EC 4.99.1.1
   Fe2+ + Protoporphyrin → 2 H+ + Protoheme C34H30FeN4O4  (cytosol)
   Genes: PP_0744

60. Heme O synthase, EC 2.5.1.-
   Farnesyl diphosphate + H2O + Protoheme C34H30FeN4O4 → Heme O C49H56FeN4O5 + Diphosphate  (cytosol)
   Genes: PP_0110 or PP_0816

61. Sirohydrochlorin ferrochelatase, EC 4.99.1.4
   Fe2+ + Sirohydrochlorin → 3 H+ + Siroheme C42H36FeN4O16  (cytosol)
   Genes: PP_3999

62. Lipoyl(octanoyl) transferase
   H+ + Octanoyl-ACP (n-C8:0ACP) → Acyl carrier protein + Octanoate (protein bound)  (cytosol)
   Genes: PP_4801

63. Malonyl-CoA methyltransferase
   S-Adenosyl-L-methionine + Malonyl CoA C24H33N7O19P3S → S-Adenosyl-L-homocysteine + Malonyl-CoA methyl ester  (cytosol)
   Genes: PP_0365

64. 3-Oxo-glutaryl-[ACP] methyl ester synthase
   H+ + Malonyl-CoA methyl ester + Malonyl-[acyl-carrier protein] → CO2 + CoA + 3-Oxo-glutaryl-[acyl-carrier protein] methyl ester  (cytosol)
   Genes: PP_4379 or PP_4545

65. 3-Oxo-glutaryl-[ACP] methyl ester reductase
   H+ + NADPH + 3-Oxo-glutaryl-[acyl-carrier protein] methyl ester → 3-Hydroxyglutaryl-[acyl-carrier protein] methyl ester + NADP+  (cytosol)
   Genes: PP_1914

66. 3-Oxo-glutaryl-[ACP] methyl ester dehydratase, EC 4.2.1.59
   3-Hydroxyglutaryl-[acyl-carrier protein] methyl ester → Enoylglutaryl-[acyl-carrier protein] methyl ester + H2O  (cytosol)
   Genes: PP_1602

67. Enoylglutaryl-[ACP] methyl ester reductase, EC 1.3.1.10
   Enoylglutaryl-[acyl-carrier protein] methyl ester + H+ + NADPH → Glutaryl-[acyl-carrier protein] methyl ester + NADP+  (cytosol)

68. 3-Oxo-pimeloyl-[ACP] methyl ester synthase
   H+ + Glutaryl-[acyl-carrier protein] methyl ester + Malonyl-[acyl-carrier protein] → Acyl carrier protein + CO2 + 3-Oxo-pimeloyl-[acyl-carrier protein] methyl ester  (cytosol)
   Genes: PP_4175

69. 3-Oxo-pimeloyl-[ACP] methyl ester reductase
   H+ + NADPH + 3-Oxo-pimeloyl-[acyl-carrier protein] methyl ester → 3-Hydroxypimeloyl-[acyl-carrier protein] methyl ester + NADP+  (cytosol)
   Genes: PP_1914

70. 3-Oxo-pimeloyl-[ACP] methyl ester dehydratase, EC 4.2.1.59
   3-Hydroxypimeloyl-[acyl-carrier protein] methyl ester → Enoylpimeloyl-[acyl-carrier protein] methyl ester + H2O  (cytosol)
   Genes: PP_1602

71. Enoylpimeloyl-[ACP] methyl ester reductase, EC 1.3.1.10
   Enoylpimeloyl-[acyl-carrier protein] methyl ester + H+ + NADPH → NADP+ + Pimeloyl-[acyl-carrier protein] methyl ester  (cytosol)

72. Pimeloyl-[ACP] methyl ester esterase, EC 3.1.1.85
   H2O + Pimeloyl-[acyl-carrier protein] methyl ester → Methanol + Pimeloyl-[acyl-carrier protein]  (cytosol)
   Genes: PP_0364

73. 2C-methyl-D-erythritol 2,4 cyclodiphosphate dehydratase
   2-C-methyl-D-erythritol 2,4-cyclodiphosphate + 2 Flavodoxin reduced + H+ → 2 Flavodoxin semi oxidized + 1-hydroxy-2-methyl-2-(E)-butenyl 4-diphosphate + H2O  (cytosol)
   Genes: PP_0853 and PP_1625

74. 1-hydroxy-2-methyl-2-(E)-butenyl 4-diphosphate reductase (dmpp), EC 1.17.1.2
   H+ + 1-hydroxy-2-methyl-2-(E)-butenyl 4-diphosphate + NADH → Dimethylallyl diphosphate + H2O + NAD+  (cytosol)
   Genes: PP_0606

75. Dimethylallyltranstransferase, EC 2.5.1.1
   Dimethylallyl diphosphate + Isopentenyl diphosphate → Geranyl diphosphate + Diphosphate  (cytosol)
   Genes: PP_0528

76. Geranyltranstransferase, EC 2.5.1.10
   Isopentenyl diphosphate + Geranyl diphosphate → Farnesyl diphosphate + Diphosphate  (cytosol)
   Genes: PP_0528

77. Octaprenyl pyrophosphate synthase, EC 2.5.1.90
   Farnesyl diphosphate + 5 Isopentenyl diphosphate → All-trans-Octaprenyl diphosphate + 5 Diphosphate  (cytosol)
   Genes: PP_0687

78. Hydroxybenzoate octaprenyltransferase, EC 2.5.1.39
   4-Hydroxybenzoate + All-trans-Octaprenyl diphosphate → 3-Octaprenyl-4-hydroxybenzoate + Diphosphate  (cytosol)
   Genes: PP_5318

79. Octaprenyl-hydroxybenzoate decarboxylase, EC 4.1.1.98
   3-Octaprenyl-4-hydroxybenzoate + H+ → 2-Octaprenylphenol + CO2  (cytosol)
   Genes: PP_0548 or PP_5213

80. 2-Octaprenylphenol hydroxylase
   2-Octaprenylphenol + 0.5 O2 → 2-Octaprenyl-6-hydroxyphenol  (cytosol)
   Genes: PP_5013

81. 2-octaprenyl-6-hydroxyphenol methylase, EC 2.1.1.222
   2-Octaprenyl-6-hydroxyphenol + S-Adenosyl-L-methionine → 2-Octaprenyl-6-methoxyphenol + S-Adenosyl-L-homocysteine + H+  (cytosol)
   Genes: PP_1765

82. 2-octaprenyl-6-methoxyphenol hydroxylase
   2-Octaprenyl-6-methoxyphenol + 0.5 O2 → 2-Octaprenyl-6-methoxy-1,4-benzoquinol  (cytosol)
   Genes: PP_5199

83. 2-Octaprenyl-6-methoxy-benzoquinol methylase, EC 2.1.1.201
   2-Octaprenyl-6-methoxy-1,4-benzoquinol + S-Adenosyl-L-methionine → 2-Octaprenyl-3-methyl-6-methoxy- 1,4-benzoquinol + S-Adenosyl-L-homocysteine + H+  (cytosol)
   Genes: PP_5011

84. 2-Octaprenyl-3-methyl-6-methoxy-1,4-benzoquinol hydroxylase
   2-Octaprenyl-3-methyl-6-methoxy- 1,4-benzoquinol + 0.5 O2 → 2-Octaprenyl-3-methyl-5-hydroxy-6-methoxy-1,4-benzoquinol  (cytosol)
   Genes: PP_0427 or PP_5197

85. 3-Dimethylubiquinonol 3-methyltransferase, EC 2.1.1.64
   2-Octaprenyl-3-methyl-5-hydroxy-6-methoxy-1,4-benzoquinol + S-Adenosyl-L-methionine → S-Adenosyl-L-homocysteine + H+ + Ubiquinol-8  (cytosol)
   Genes: PP_1765

86. Undecaprenyl diphosphate synthase, EC 2.5.1, 2.5.1.31, 2.5.1.
   Farnesyl diphosphate + 8 Isopentenyl diphosphate → 8 Diphosphate + Undecaprenyl diphosphate  (cytosol)
   Genes: PP_1595

87. 1-hydroxy-2-methyl-2-(E)-butenyl 4-diphosphate reductase (ipdp), EC 1.17.1.2
   H+ + 1-hydroxy-2-methyl-2-(E)-butenyl 4-diphosphate + NADH → Isopentenyl diphosphate + H2O + NAD+  (cytosol)
   Genes: PP_0606

88. 3-methyl-2-oxobutanoate hydroxymethyltransferase, EC 2.1.2.11
   3-Methyl-2-oxobutanoate + H2O + 5,10-Methylenetetrahydrofolate → 2-Dehydropantoate + 5,6,7,8-Tetrahydrofolate  (cytosol)
   Genes: PP_4699

89. 2-dehydropantoate 2-reductase, EC 1.1.1.169
   2-Dehydropantoate + H+ + NADPH → NADP+ + (R)-Pantoate  (cytosol)
   Genes: PP_1351 or PP_2325 or PP_2998

90. Pantothenate synthase, EC 6.3.2.1
   ATP C10H12N5O13P3 + Beta-Alanine + (R)-Pantoate → AMP C10H12N5O7P + H+ + (R)-Pantothenate + Diphosphate  (cytosol)
   Genes: PP_4700

91. Pantothenate kinase, EC 2.7.1.33
   ATP C10H12N5O13P3 + (R)-Pantothenate → D-4'-Phosphopantothenate + ADP C10H12N5O10P2 + H+  (cytosol)
   Genes: PP_0438

92. Phosphopantothenate-cysteine ligase, EC 6.3.2.5
   D-4'-Phosphopantothenate + L-Cysteine + CTP C9H12N3O14P3 → N-((R)-4-Phosphopantothenoyl)-L-cysteine + CMP C9H12N3O8P + H+ + Diphosphate  (cytosol)
   Genes: PP_5285

93. Phosphopantothenoylcysteine decarboxylase, EC 4.1.1.36
   N-((R)-4-Phosphopantothenoyl)-L-cysteine + H+ → CO2 + Pantetheine 4'-phosphate  (cytosol)
   Genes: PP_5285

94. Pantetheine-phosphate adenylyltransferase, EC 2.7.7.3
   ATP C10H12N5O13P3 + H+ + Pantetheine 4'-phosphate → Dephospho-CoA + Diphosphate  (cytosol)
   Genes: PP_5123

95. Dephospho-CoA kinase, EC 2.7.1.24
   ATP C10H12N5O13P3 + Dephospho-CoA → ADP C10H12N5O10P2 + CoA + H+  (cytosol)
   Genes: PP_0631

96. Dihydrofolate reductase, EC 1.5.1.3
   7,8-Dihydrofolate + H+ + NADPH ⇌ NADP+ + 5,6,7,8-Tetrahydrofolate  (cytosol)
   Genes: PP_5132

97. NAD diphosphatase, EC 3.6.1.22, 3.6.1.9
   H2O + NAD+ → AMP C10H12N5O7P + 2 H+ + NMN C11H14N2O8P  (cytosol)
   Genes: PP_4029

98. Nicotinamide-nucleotide adenylyltransferase, EC 2.7.7.1, 2.7.7.18
   ATP C10H12N5O13P3 + H+ + NMN C11H14N2O8P → NAD+ + Diphosphate  (cytosol)
   Genes: PP_4810

99. Nicotinamide-nucleotide amidase, EC 3.5.1.42
   H2O + NMN C11H14N2O8P → Nicotinate D-ribonucleotide + Ammonium  (cytosol)
   Genes: PP_1628

100. NMN nucleosidase, EC 3.2.2.14
   H2O + NMN C11H14N2O8P → H+ + Nicotinamide + Alpha-D-Ribose 5-phosphate  (cytosol)
   Genes: PP_2460

101. NAD kinase, EC 2.7.1.23
   ATP C10H12N5O13P3 + NAD+ → ADP C10H12N5O10P2 + H+ + NADP+  (cytosol)
   Genes: PP_2012

102. NAD synthase (nh3), EC 6.3.1.5, 6.3.5.1
   ATP C10H12N5O13P3 + Deamino-NAD+ + Ammonium → AMP C10H12N5O7P + H+ + NAD+ + Diphosphate  (cytosol)
   Genes: PP_4869

103. Pyridoxamine kinase, EC 2.7.1.35
   ATP C10H12N5O13P3 + Pyridoxamine → ADP C10H12N5O10P2 + H+ + Pyridoxamine 5'-phosphate  (cytosol)
   Genes: PP_5357

104. Pyridoxal kinase, EC 2.7.1.35
   ATP C10H12N5O13P3 + Pyridoxal → ADP C10H12N5O10P2 + H+ + Pyridoxal 5'-phosphate  (cytosol)
   Genes: PP_5357

105. Pyridoxine kinase, EC 2.7.1.35
   ATP C10H12N5O13P3 + Pyridoxine → ADP C10H12N5O10P2 + H+ + Pyridoxine 5'-phosphate  (cytosol)
   Genes: PP_5357

106. Pyridoxine 5'-phosphate oxidase, EC 1.4.3.5
   O2 + Pyridoxine 5'-phosphate → Hydrogen peroxide + Pyridoxal 5'-phosphate  (cytosol)
   Genes: PP_1129

107. SUF Cysteine desulfuration
   L-Cysteine + SufSE sulfur acceptor complex → L-Alanine + SufSE with bound sulfur  (cytosol)
   Genes: PP_1528 and PP_1529

108. 4-amino-4-deoxychorismate synthase, EC 2.6.1.85
   Chorismate + L-Glutamine → 4-amino-4-deoxychorismate + L-Glutamate  (cytosol)
   Genes: PP_2329

109. 4-aminobenzoate synthase, EC 4.1.3.38
   4-amino-4-deoxychorismate → 4-Aminobenzoate + H+ + Pyruvate  (cytosol)
   Genes: PP_1917

110. 1-deoxy-D-xylulose 5-phosphate synthase, EC 2.2.1.7
   Glyceraldehyde 3-phosphate + H+ + Pyruvate → CO2 + 1-deoxy-D-xylulose 5-phosphate  (cytosol)
   Genes: PP_0527

111. Pyridoxine 5'-phosphate synthase
   1-deoxy-D-xylulose 5-phosphate + NAD+ + O-Phospho-4-hydroxy-L-threonine → CO2 + H+ + 2 H2O + NADH + Pyridoxine 5'-phosphate + Phosphate  (cytosol)
   Genes: PP_0402 and PP_1436

112. Thiazole phosphate synthesis
   ATP C10H12N5O13P3 + L-Cysteine + 1-deoxy-D-xylulose 5-phosphate + L-Tyrosine → 4-Hydroxy-benzyl alcohol + 4-Methyl-5-(2-phosphoethyl)-thiazole + L-Alanine + AMP C10H12N5O7P + CO2 + H+ + H2O + Diphosphate  (cytosol)
   Genes: (PP_0842 and PP_5045 and PP_5104 and PP_5105) or (PP_2435 and PP_5045 and PP_5104 and PP_5105)

113. 1-deoxy-D-xylulose reductoisomerase, EC 1.1.1.267
   1-deoxy-D-xylulose 5-phosphate + H+ + NADPH → 2-C-methyl-D-erythritol 4-phosphate + NADP+  (cytosol)
   Genes: PP_1597

114. 2-C-methyl-D-erythritol 4-phosphate cytidylyltransferase, EC 2.7.7.60
   2-C-methyl-D-erythritol 4-phosphate + CTP C9H12N3O14P3 + H+ → 4-(cytidine 5'-diphospho)-2-C-methyl-D-erythritol + Diphosphate  (cytosol)
   Genes: PP_1614

115. 4-(cytidine 5'-diphospho)-2-C-methyl-D-erythritol kinase, EC 2.7.1.148
   4-(cytidine 5'-diphospho)-2-C-methyl-D-erythritol + ATP C10H12N5O13P3 → 2-phospho-4-(cytidine 5'-diphospho)-2-C-methyl-D-erythritol + ADP C10H12N5O10P2 + H+  (cytosol)
   Genes: PP_0723

116. Dihydrofolate synthase, EC 6.3.2.12, 6.3.2.17
   ATP C10H12N5O13P3 + Dihydropteroate + L-Glutamate → ADP C10H12N5O10P2 + 7,8-Dihydrofolate + H+ + Phosphate  (cytosol)
   Genes: PP_1997

117. Glutamyl-tRNA synthetase, EC 6.1.1, 6.1.1.17, 6.1.1.24
   ATP C10H12N5O13P3 + L-Glutamate + TRNA (Glu) → AMP C10H12N5O7P + L-Glutamyl-tRNA(Glu) + Diphosphate  (cytosol)
   Genes: PP_1977

118. Glutamyl-tRNA reductase, EC 1.2.1.70
   L-Glutamyl-tRNA(Glu) + H+ + NADPH → L-Glutamate 1-semialdehyde + NADP+ + TRNA (Glu)  (cytosol)
   Genes: PP_0732

119. Glutamate-1-semialdehyde aminotransferase, EC 5.4.3.8
   L-Glutamate 1-semialdehyde ⇌ 5-Amino-4-oxopentanoate  (cytosol)
   Genes: PP_4784

120. Porphobilinogen synthase, EC 4.2.1.24
   2 5-Amino-4-oxopentanoate → H+ + 2 H2O + Porphobilinogen  (cytosol)
   Genes: PP_2913 or PP_3322

121. Hydroxymethylbilane synthase, EC 2.5.1.61, 4.3.1.8
   H2O + 4 Porphobilinogen → Hydroxymethylbilane + 4 Ammonium  (cytosol)
   Genes: PP_0186

122. Uroporphyrinogen-III synthase, EC 4.2.1.75
   Hydroxymethylbilane → H2O + Uroporphyrinogen III  (cytosol)
   Genes: PP_0187

123. Uroporphyrinogen methyltransferase, EC 2.1.1.107
   2 S-Adenosyl-L-methionine + Uroporphyrinogen III → 2 S-Adenosyl-L-homocysteine + Dihydrosirohydrochlorin + H+  (cytosol)
   Genes: PP_0188 or PP_2090 or PP_3999

124. Sirohydrochlorin dehydrogenase (NAD), EC 1.3.1.76
   Dihydrosirohydrochlorin + NAD+ → H+ + NADH + Sirohydrochlorin  (cytosol)
   Genes: PP_3999

125. Uroporphyrinogen decarboxylase (uroporphyrinogen III), EC 4.1.1.37
   4 H+ + Uroporphyrinogen III → 4 CO2 + Coproporphyrinogen III  (cytosol)
   Genes: PP_5074

126. Coproporphyrinogen oxidase (O2 required), EC 1.3.3.3
   Coproporphyrinogen III + 2 H+ + O2 → 2 CO2 + 2 H2O + Protoporphyrinogen IX  (cytosol)
   Genes: PP_0073

127. Protoporphyrinogen oxidase (aerobic), EC 1.3.3.4
   1.5 O2 + Protoporphyrinogen IX → 3 H2O + Protoporphyrin  (cytosol)
   Genes: PP_0189

128. O-Phospho-4-hydroxy-L-threonine:2-oxoglutarate aminotransferase, EC 2.6.1.52
   L-Glutamate + 2-Oxo-3-hydroxy-4-phosphobutanoate ⇌ 2-Oxoglutarate + O-Phospho-4-hydroxy-L-threonine  (cytosol)
   Genes: PP_1768

129. 4-Hydroxy-L-threonine synthase, EC 4.2.3, 4.2.3.1
   H2O + O-Phospho-4-hydroxy-L-threonine → 4-Hydroxy-L-threonine + Phosphate  (cytosol)
   Genes: PP_0662 or PP_1471

130. Tungsten bispterin guanine dinucleotide synthase (single GDP)
   Tungsten bispterin cofactor + H+ + GTP C10H12N5O14P3 → Tungsten bispterin cofactor mono-guanine dinucleotide + Diphosphate  (cytosol)
   Genes: PP_3457

131. Tungsten bispterin guanine dinucleotide synthase
   Tungsten bispterin cofactor mono-guanine dinucleotide + H+ + GTP C10H12N5O14P3 → Tungsten bispterin cofactor guanine dinucleotide + Diphosphate  (cytosol)
   Genes: PP_3457

132. Cyclic pyranopterin monophosphate synthase, EC 4.1.99.18
   GTP C10H12N5O14P3 + H2O → Cyclic pyranopterin monophosphate + Diphosphate  (cytosol)
   Genes: (PP_1292 and PP_1969) or (PP_1292 and PP_2482) or (PP_1292 and PP_4597)

133. 3,4-Dihydroxy-2-butanone-4-phosphate synthase, EC 4.1.99.12
   D-Ribulose 5-phosphate → 3,4-dihydroxy-2-butanone 4-phosphate + Formate + H+  (cytosol)
   Genes: PP_0516 or PP_0530 or PP_3813

134. Erythrose 4-phosphate dehydrogenase, EC 1.2.1.72
   D-Erythrose 4-phosphate + H2O + NAD+ ⇌ 4-Phospho-D-erythronate + 2 H+ + NADH  (cytosol)
   Genes: PP_4964

135. Erythronate 4-phosphate (4per) dehydrogenase, EC 1.1.1.290
   4-Phospho-D-erythronate + NAD+ ⇌ H+ + NADH + 2-Oxo-3-hydroxy-4-phosphobutanoate  (cytosol)
   Genes: PP_2117

Genes: PP_4984, PP_4922, PP_0363, PP_0514, PP_1426, PP_1672, PP_2160, PP_0723, PP_5132, PP_1997, PP_4632, PP_0392, PP_0528, PP_0606, PP_1765, PP_1616, PP_0744, PP_0602, PP_2764, PP_4646, PP_4784, PP_1656, PP_5302, PP_0732, PP_1977, PP_3819, PP_3535, PP_4659, PP_4993, PP_1823, PP_2512, PP_3324, PP_0516, PP_0522, PP_3813, PP_5318, PP_0110, PP_0816, PP_0186, PP_0842, PP_0843, PP_2435, PP_0844, PP_4801, PP_4800, PP_0365, PP_0853, PP_1625, PP_1614, PP_1293, PP_2123, PP_3457, PP_4699, PP_2122, PP_4600, PP_1294, PP_0735, PP_4029, PP_2012, PP_4869, PP_4868, PP_4810, PP_1628, PP_2460, PP_1679, PP_0787, PP_0687, PP_1602, PP_1914, PP_4379, PP_4545, PP_1768, PP_4700, PP_5011, PP_0427, PP_5197, PP_5199, PP_0548, PP_5213, PP_5013, PP_4175, PP_1129, PP_0402, PP_1436, PP_2117, PP_0364, PP_4782, PP_0438, PP_2913, PP_3322, PP_5285, PP_0189, PP_5123, PP_5357, PP_1231, PP_0515, PP_2916, PP_0517, PP_1680, PP_1528, PP_1529, PP_1617, PP_3999, PP_5045, PP_5104, PP_5105, PP_0519, PP_4783, PP_1595, PP_0188, PP_2090, PP_0187, PP_5074, PP_1917, PP_2329, PP_0362, PP_2341, PP_1292, PP_1969, PP_2482, PP_4597, PP_0073, PP_0530, PP_0366, PP_0631, PP_1351, PP_2325, PP_2998, PP_1597, PP_0527, PP_4964, PP_0662, PP_1471

Subsystem: Cofactor and Prosthetic Group Biosynthesis